AGORA 1.03 Clostridiales sp. 1_7_47FAA: Propanoate metabolism
Organism: Clostridiales sp. 1_7_47FAA
4 reactions and 10 genes.

- (2S,3R)-3-hydroxybutane-1,2,3-tricarboxylate <-> pyruvate + Succinate in the cytosol. methylisocitrate lyase (EC 4.1.3.30), encoded by 457421.5.peg.221 or 457421.5.peg.5608.
- 2-Oxobutanoate + CoA -> Formate + Propanoyl-CoA in the cytosol. 2-Oxobutanoate formate lyase (EC 2.3.1, 2.3.1.54), encoded by (457421.5.peg.1761 and 457421.5.peg.1762) or 457421.5.peg.2270 or 457421.5.peg.311.
- phosphate + Propanoyl-CoA -> CoA + Propanoyl phosphate in the cytosol. Phosphate acetyltransferase (EC 2.3.1.222, 2.3.1.8), encoded by 457421.5.peg.2486 or 457421.5.peg.5396.
- ADP + Propanoyl phosphate <-> ATP + propionate in the cytosol. Propionate kinase (EC 2.7.2.15), encoded by 457421.5.peg.5395 or 457421.5.peg.5443.